Phenylalanine, tyrosine and tryptophan biosynthesis in Pseudomonas aeruginosa
Subsystem of Pseudomonas_aeruginosa_M55212_SEED_model (liaochen1988/Source_code_for_Pseudomonas_Metabolomics_Paper), a genome-scale metabolic model of Pseudomonas aeruginosa. It holds 20 reactions and 27 genes.
The model file names no subsystems; reactions are grouped by the subsystem or pathway that their identifiers have in BiGG, VMH, KEGG or MetaCyc, so a group may be only a fragment of its pathway.

reaction | equation | compartment | EC | gene rule | PMID
ATP:shikimate 3-phosphotransferase | ATP + Shikimate ⇌ ADP + H+ + 3-phosphoshikimate | cytosol_0 | 2.7.1.71 | fig|287.6624.peg.6397 | -
Phosphoenolpyruvate 3 phosphoshikimate 5 O 1 carboxyvinyl transferase | Phosphoenolpyruvate + 3-phosphoshikimate → 5-O--1-Carboxyvinyl-3-phosphoshikimate + Phosphate | cytosol_0 | 2.5.1.19 | unknown gene | -
5 O 1 Carboxyvinyl 3 phosphoshikimate phosphate lyase chorismate forming | 5-O--1-Carboxyvinyl-3-phosphoshikimate → Phosphate + Chorismate | cytosol_0 | 4.2.3.5 | fig|287.6624.peg.4437 | -
Chorismate pyruvate-lyase (amino-accepting) | L-Glutamine + Chorismate → Pyruvate + L-Glutamate + H+ + Anthranilate | cytosol_0 | 4.1.3.27 | (fig|287.6624.peg.679 and fig|287.6624.peg.654) or fig|287.6624.peg.3496 | -
N 5 Phospho D ribosylanthranilate pyrophosphate phosphoribosyl transferase | Anthranilate + PRPP → PPi + H+ + N-5-phosphoribosyl-anthranilate | cytosol_0 | 2.4.2.18 | fig|287.6624.peg.680 | -
N-(5-Phospho-beta-D-ribosyl)anthranilate ketol-isomerase | N-5-phosphoribosyl-anthranilate ⇌ 1-(2-carboxyphenylamino)-1-deoxyribulose 5-phosphate | cytosol_0 | 5.3.1.24 | fig|287.6624.peg.2057 | -
1 2 Carboxyphenylamino 1 deoxy D ribulose 5 phosphate carboxy lyasecyclizing | H+ + 1-(2-carboxyphenylamino)-1-deoxyribulose 5-phosphate → H2O + CO2 + Indoleglycerol phosphate | cytosol_0 | 4.1.1.48 | fig|287.6624.peg.681 | -
1S 2R 1 C indol 3 ylglycerol 3 phosphate D glyceraldehyde 3 phosphate lyase | Indoleglycerol phosphate ⇌ Glyceraldehyde3-phosphate + indol | cytosol_0 | 4.1.2.8, 4.2.1.20 | (fig|287.6624.peg.36 and fig|287.6624.peg.37) or fig|287.6624.peg.6674 | -
L serine hydro lyase adding indole L tryptophan forming | L-Serine + indol → H2O + L-Tryptophan | cytosol_0 | 4.2.1.122, 4.2.1.20 | (fig|287.6624.peg.37 and fig|287.6624.peg.36) or fig|287.6624.peg.6674 | -
Chorismate pyruvatemutase | Chorismate → Prephenate | cytosol_0 | 5.4.99.5 | fig|287.6624.peg.6613 | -
Prephenate:NAD+ oxidoreductase(decarboxylating) | NAD + Prephenate → NADH + CO2 + p-hydroxyphenylpyruvate | cytosol_0 | 1.3.1.12 | fig|287.6624.peg.2013 | -
Prephenate:NADP+ oxidoreductase(decarboxylating) | NADP + Prephenate → NADPH + CO2 + p-hydroxyphenylpyruvate | cytosol_0 | 1.3.1.13 | fig|287.6624.peg.2013 | -
prephenate hydro lyase decarboxylating phenylpyruvate forming | H+ + Prephenate → H2O + CO2 + Phenylpyruvate | cytosol_0 | 4.2.1.51, 4.2.1.91 | fig|287.6624.peg.1618 or fig|287.6624.peg.2011 | -
L arogenate 2 oxoglutarate aminotransferase | Oxaloacetate + Pretyrosine ⇌ L-Aspartate + Prephenate | cytosol_0 | 2.6.1.57, 2.6.1.78 | fig|287.6624.peg.2031 or fig|287.6624.peg.5425 or fig|287.6624.peg.2012 or fig|287.6624.peg.3628 | -
chorismate pyruvate lyase amino accepting anthranilate forming | NH3 + Chorismate → H2O + Pyruvate + H+ + Anthranilate | cytosol_0 | 4.1.3.27 | (fig|287.6624.peg.654 and fig|287.6624.peg.679) or fig|287.6624.peg.3496 | -
Shikimate NADP 3 oxidoreductase | NADP + Shikimate ⇌ NADPH + H+ + 3-Dehydroshikimate | cytosol_0 | 1.1.1.25, 1.1.1.282 | fig|287.6624.peg.25 or fig|287.6624.peg.268 | -
L arogenate hydro lyase decarboxylating L phenylalanine forming | H+ + Pretyrosine → H2O + CO2 + L-Phenylalanine | cytosol_0 | 4.2.1.51, 4.2.1.91 | fig|287.6624.peg.1618 | -
Phosphoenolpyruvate D erythrose 4 phosphate C 1 carboxyvinyltransferase phosphate hydrolysing 2 carboxy 2 oxoethyl forming | H2O + Phosphoenolpyruvate + D-Erythrose4-phosphate → Phosphate + DAHP | cytosol_0 | 2.5.1.54, 4.1.2.15 | fig|287.6624.peg.2384 and unknown gene and (fig|287.6624.peg.4509 or fig|287.6624.peg.2280) | -
2 Dehydro 3 deoxy D arabino heptonate 7 phosphate phosphate lyase cyclyzing | DAHP → Phosphate + 5-Dehydroquinate | cytosol_0 | 4.2.3.4 | fig|287.6624.peg.6396 | -
3-Dehydroquinate hydro-lyase | 5-Dehydroquinate → H2O + 3-Dehydroshikimate | cytosol_0 | 4.2.1.10 | fig|287.6624.peg.6143 or fig|287.6624.peg.269 | -

Genes: fig|287.6624.peg.36, fig|287.6624.peg.37, fig|287.6624.peg.6674, fig|287.6624.peg.6397, fig|287.6624.peg.2013, fig|287.6624.peg.6396, fig|287.6624.peg.679, fig|287.6624.peg.654, fig|287.6624.peg.3496, fig|287.6624.peg.6613, fig|287.6624.peg.25, fig|287.6624.peg.268, fig|287.6624.peg.1618, fig|287.6624.peg.2011, fig|287.6624.peg.4437, fig|287.6624.peg.2031, fig|287.6624.peg.5425, fig|287.6624.peg.2012, fig|287.6624.peg.3628, fig|287.6624.peg.2057, fig|287.6624.peg.680, fig|287.6624.peg.6143, fig|287.6624.peg.269, fig|287.6624.peg.2384, fig|287.6624.peg.4509, fig|287.6624.peg.2280, fig|287.6624.peg.681